AB141P03_SEED_model (joshamilton/Hamilton_acI_2017): Alanine, aspartate and glutamate metabolism
Organism: an organism or community that the file does not name
4 reactions and 4 genes.
The model file names no subsystems; reactions are grouped by the subsystem or pathway that their identifiers have in BiGG, VMH, KEGG or MetaCyc, so a group may be only a fragment of its pathway.

reaction | equation | compartment | EC | gene rule | PMID
N-(L-Argininosuccinate) arginie-lyase | L-Argininosuccinate ⇌ Fumarate + L-Arginine | cytosol_0 | 4.3.2.1 | AB141P03_CDS_865 | -
L-Aspartic acid:oxygen oxidoreductase (deaminating) | L-Aspartate + H2O + O2 → Oxaloacetate + NH3 + H2O2 | cytosol_0 | 1.4.3.16 | AB141P03_CDS_1222 | -
L-Aspartate:2-oxoglutarate aminotransferase | L-Aspartate + 2-Oxoglutarate ⇌ Oxaloacetate + L-Glutamate | cytosol_0 | 2.6.1.1 | AB141P03_CDS_1306 | -
L-Alanine:NAD+ oxidoreductase (deaminating) | H2O + NAD + L-Alanine ⇌ H+ + Pyruvate + NH3 + NADH | cytosol_0 | 1.4.1.1 | AB141P03_CDS_1240 | -